One subsystem of The Consensus Genome-Scale Metabolic Model of Yeast (hongzhonglu/digital_cell_course), a genome-scale metabolic model of Saccharomyces cerevisiae S288C: 11 reactions and 4 genes.

reaction | equation | compartment | EC | gene rule | PMID
Probable amidase (EC 3.5.1.4) | ammonium + Acrylic acid <-> H2O + Acrylamide | cytoplasm | 3.5.1.4 | AMD2 [YDR242W] | -
Fatty aldehyde dehydrogenase HFD1 (EC 1.2.1.3) | H2O + NAD + trans-3-Chloroallyl aldehyde <-> 2 H+ + NADH + trans-3-Chloroacrylic acid | cytoplasm | 1.2.1.3 | HFD1 [YMR110C] | -
Fatty aldehyde dehydrogenase HFD1 (EC 1.2.1.3) | H2O + NAD + cis-3-Chloroallyl aldehyde <-> 2 H+ + NADH + cis-3-Chloroacrylic acid | cytoplasm | 1.2.1.3 | HFD1 [YMR110C] | -
Chloroacetaldehyde:NAD+ oxidoreductase | H2O + NAD + Chloroacetaldehyde <-> 2 H+ + NADH + Chloroacetic acid | cytoplasm | 1.2.1.3 | HFD1 [YMR110C] | -
Aldehyde:NAD+ oxidoreductase | H2O + NAD + Perillyl aldehyde <-> 2 H+ + NADH + Perillic acid | cytoplasm | 1.2.1.3 | HFD1 [YMR110C] | -
beta-glucosidase (methyl-alpha-D-glucoside) | H2O + methyl alpha-D-glucopyranoside <-> D-glucose + methanol | cytoplasm | 3.2.1.21 | - | -
arabinose reductase (D-arabinose) | D-arabinose + H+ + NADPH -> NADP(+) + D-arabinitol | cytoplasm | - | - | -
D-arabinose 1-dehydrogenase (NADP) | D-arabinose + NADP(+) -> D-arabinono-1,4-lactone + H+ + NADPH | cytoplasm | 1.1.1.117 | ARA1 [YBR149W] | -
Carboxylic ester hydrolases | acetate + H+ + Hydroquinone -> H2O + 4-hydroxyphenyl acetate | cytoplasm | 3.1.1.-, 3.1.1.2 | - | -
3-oxopropanoate carboxy-lyase | H+ + 3-oxopropanoate -> acetaldehyde + carbon dioxide | cytoplasm | 4.1.1.-, 4.2.1.155 | - | -
D-ribulokinase | ATP + D-ribulose <-> ADP + D-ribulose 5-phosphate + H+ | cytoplasm | 2.7.1.47 | YDR109C | -

Subsystem: Alternate carbon metabolism